Ubiquinone and other terpenoid-quinone biosynthesis in Bifidobacterium breve MCC 1340
Subsystem of AGORA2 Bifidobacterium breve MCC 1340, a genome-scale metabolic model of Bifidobacterium breve MCC 1340, version 2.01. It holds 19 reactions and 1 gene.

reaction | equation | compartment | EC | gene rule | PMID
Chorismate pyruvate lyase | chorismate => 4-hydroxybenzoate + Pyruvate | cytosol | 4.1.3.40 | - | -
Hydroxybenzoate octaprenyltransferase | 4-hydroxybenzoate + all-trans-Octaprenyl diphosphate => 3-Octaprenyl-4-hydroxybenzoate + Diphosphate | cytosol | 2.5.1.39 | - | -
Octaprenyl-hydroxybenzoate decarboxylase | 3-Octaprenyl-4-hydroxybenzoate + proton => 2-Octaprenylphenol + Carbon dioxide | cytosol | 4.1.1.- | - | -
2-Octaprenylphenol hydroxylase (anaerobic) | 2-Octaprenylphenol + 2 ATP + 3 Water + Nicotinamide adenine dinucleotide => 2-Octaprenyl-6-hydroxyphenol + 2 ADP + 3 proton + Nicotinamide adenine dinucleotide - reduced + 2 hydrogenphosphate | cytosol | - | - | -
2-octaprenyl-6-hydroxyphenol methylase | 2-Octaprenyl-6-hydroxyphenol + S-Adenosyl-L-methionine => 2-Octaprenyl-6-methoxyphenol + S-Adenosyl-L-homocysteine + proton | cytosol | 2.1.1.222, 2.1.1.64 | - | -
2-octaprenyl-6-methoxyphenol hydroxylase (anaerobic) | 2-Octaprenyl-6-methoxyphenol + 2 ATP + 3 Water + Nicotinamide adenine dinucleotide => 2-Octaprenyl-6-methoxy-1,4-benzoquinol + 2 ADP + 3 proton + Nicotinamide adenine dinucleotide - reduced + 2 hydrogenphosphate | cytosol | 1.14.13.- | - | -
2-Octaprenyl-6-methoxy-benzoquinol methylase | 2-Octaprenyl-6-methoxy-1,4-benzoquinol + S-Adenosyl-L-methionine => 2-Octaprenyl-3-methyl-6-methoxy- 1,4-benzoquinol + S-Adenosyl-L-homocysteine + proton | cytosol | 2.1.1.201 | - | -
2-Octaprenyl-3-methyl-6-methoxy-1,4-benzoquinol hydroxylase (anaerobic) | 2-Octaprenyl-3-methyl-6-methoxy- 1,4-benzoquinol + 2 ATP + 3 Water + Nicotinamide adenine dinucleotide => 2-Octaprenyl-3-methyl-5-hydroxy-6-methoxy-1,4-benzoquinol + 2 ADP + 3 proton + Nicotinamide adenine dinucleotide - reduced + 2 hydrogenphosphate | cytosol | 1.14.13.- | - | -
3-Dimethylubiquinonol 3-methyltransferase | 2-Octaprenyl-3-methyl-5-hydroxy-6-methoxy-1,4-benzoquinol + S-Adenosyl-L-methionine => S-Adenosyl-L-homocysteine + proton + Ubiquinol-8 | cytosol | 2.1.1.64 | - | -
S-adenosylmethione:2-demthylmenaquinone methyltransferase (menaquinone 7), reversed | S-Adenosyl-L-homocysteine + proton + Menaquinone 7 => 2-Demethylmenaquinone 7 + S-Adenosyl-L-methionine | cytosol | 2.1.1.163 | - | -
1,4-dihydroxy-2-naphthoate polyprenyltransferase | 2-Demethylmenaquinone 7 + Carbon dioxide + Nicotinamide adenine dinucleotide - reduced + Diphosphate => 1,4-Dihydroxy-2-naphthoate + all-trans-Heptaprenyl diphosphate + Nicotinamide adenine dinucleotide | cytosol | 2.5.1.74 | - | -
1,4-dihydroxy-2-naphthoate octaprenyltransferase | 1,4-Dihydroxy-2-naphthoate + proton + all-trans-Octaprenyl diphosphate => 2-Demethylmenaquinol 8 + Carbon dioxide + Diphosphate | cytosol | 2.5.1.74 | - | -
S-adenosylmethione:2-demthylmenaquinole methyltransferase (menaquinone 8) | 2-Demethylmenaquinol 8 + S-Adenosyl-L-methionine => S-Adenosyl-L-homocysteine + proton + Menaquinol 8 | cytosol | 2.1.1.163 | - | -
2 succinyl 6 hydroxy 2 4 cyclohexadiene 1 carboxylate synthase | 2-Oxoglutarate + proton + Isochorismate <=> 2-Succinyl-6-hydroxy-2,4-cyclohexadiene-1-carboxylate + Carbon dioxide + Pyruvate | cytosol | 4.2.99.20, 2.2.1.9 | - | -
O-succinylbenzoate-CoA synthase | 2-Succinyl-6-hydroxy-2,4-cyclohexadiene-1-carboxylate => Water + o-Succinylbenzoate | cytosol | 4.2.1.- | - | -
o-succinylbenzoate-CoA ligase | ATP + Coenzyme A + o-Succinylbenzoate => AMP + Diphosphate + O-Succinylbenzoyl-CoA | cytosol | 6.2.1.26 | - | -
naphthoate synthase | O-Succinylbenzoyl-CoA => Coenzyme A + 1,4-Dihydroxy-2-naphthoate | cytosol | 4.1.3.36 | - | -
isochorismate synthase | chorismate <=> Isochorismate | cytosol | 5.4.99.6 | - | -
2-succinyl-5-enolpyruvyl-6-hydroxy-3-cyclohexene-1-carboxylic-acid synthase | 2-Oxoglutarate + proton + Isochorismate => 2-Succinyl-5-enolpyruvyl-6-hydroxy-3-cyclohexene-1-carboxylate + Carbon dioxide | cytosol | 2.2.1.9 | BBM1340_RS09835 | -